55507.0 (lanl/friendlyNets): Lipopolysaccharide biosynthesis
Organism: Schwartzia succinivorans
20 reactions and 19 genes.
The model file names no subsystems; reactions are grouped by the subsystem or pathway that their identifiers have in BiGG, VMH, KEGG or MetaCyc, so a group may be only a fragment of its pathway.

reaction | equation | compartment | EC | gene rule | PMID
phosphoenolpyruvate:D-arabinose-5-phosphate C-(1-carboxyvinyl)transferase (phosphate-hydrolysing, 2-carboxy-2-oxoethyl-forming) | H2O + Phosphoenolpyruvate + D-Arabinose5-phosphate => 3-Deoxy-D-manno-octulosonate8-phosphate + Phosphate | cytosol | 2.5.1.55, 4.1.2.16 | MBE6095691.1 | -
3-Deoxy-D-manno-octulosonate-8-phosphate 8-phosphohydrolase | H2O + 3-Deoxy-D-manno-octulosonate8-phosphate => KDO + Phosphate | cytosol | 3.1.3.45 | MBE6095693.1 | -
CTP:3-deoxy-D-manno-octulosonate cytidylyltransferase | CTP + KDO => CMP-KDO + PPi + H+ | cytosol | 2.7.7.38 | MBE6095690.1 | -
CMP-3-deoxy-D-manno-oct-2-ulosonate:(KDO)-lipid IVA 3-deoxy-D-manno-oct-2-ulosonate transferase | KDO-lipid IV(A) + CMP-KDO <=> CMP + H+ + kdo2-lipid iva | cytosol | 2.4.99.13 | MBE6095689.1 | -
Endotoxin Synthesis (lauroyl transferase) | kdo2-lipid iva + Dodecanoyl-ACP => Lauroyl-KDO2-lipid IV(A) + ACP | cytosol | 2.3.1.-, 2.3.1.241 | MBE6095964.1 or MBE6095694.1 | -
Endotoxin Synthesis (myristoyl transferase) | Lauroyl-KDO2-lipid IV(A) + Myristoyl-ACP => kdo2-lipid a + ACP | cytosol | 2.3.1.- | - | -
CMP-3-deoxy-D-manno-oct-2-ulosonate:lipid IVA 3-deoxy-D-manno-oct-2-ulosonate transferase | CMP-KDO + Lipid IV(A) <=> CMP + H+ + KDO-lipid IV(A) | cytosol | 2.4.99.12 | MBE6095689.1 | -
D-glycero-beta-D-manno-heptose-7-phosphate aldose-ketose-isomerase | Sedoheptulose7-phosphate <=> D-Glycero-D-manno-heptose7-phosphate | cytosol | 5.3.1.28 | MBE6094156.1 | -
ATP:D-glycero-beta-D-manno-heptose 7-phosphate 1-phosphotransferase | D-Glycero-D-manno-heptose7-phosphate + ATP => D-Glycero-D-manno-heptose1-7-bisphosphate + ADP + H+ | cytosol | 2.7.1.167 | MBE6095819.1 or MBE6093884.1 or MBE6093883.1 or MBE6095819.1 or MBE6093884.1 or MBE6093883.1 | -
D-glycero-beta-D-manno-heptose 1,7-bisphosphate 7-phosphohydrolase | H2O + D-Glycero-D-manno-heptose1-7-bisphosphate => D-Glycero-D-manno-heptose1-phosphate + Phosphate | cytosol | 3.1.3.82 | MBE6095822.1 | -
ATP:D-glycero-beta-D-manno-heptose 1-phosphate adenylyltransferase | ATP + D-Glycero-D-manno-heptose1-phosphate => ADP-D-glycero-D-manno-heptose + PPi | cytosol | 2.7.7.70 | MBE6095819.1 or MBE6093884.1 or MBE6093883.1 or MBE6095819.1 or MBE6093884.1 or MBE6093883.1 | -
ADP-D-glycero-D-manno-heptose 6-epimerase | ADP-D-glycero-D-manno-heptose <=> ADP-L-glycero-D-manno-heptose | cytosol | 5.1.3.20 | MBE6095821.1 | -
(R)-3-Hydroxytetradecanoly-[acyl-carrier-protein]:UDP-N-acetyl-glucosamine 3-O-(3-hydroxytetradecanoyl)transferase | UDP-N-acetylglucosamine + H+ + HMA => UDP-3-O-(beta-hydroxymyristoyl)-N-acetylglucosamine + ACP | cytosol | 2.3.1.129 | MBE6095366.1 or MBE6095969.1 | -
UDP-3-O-[(3R)-3-hydroxymyristoyl]-N-acetylglucosamine amidohydrolase | UDP-3-O-(beta-hydroxymyristoyl)-N-acetylglucosamine + H2O <=> Acetate + UDP-3-O-(beta-hydroxymyristoyl)-D-glucosamine | cytosol | 3.5.1.108 | MBE6095967.1 | -
(3R)-3-hydroxymyristoyl-[acyl-carrier protein]:UDP-3-O-[(3R)-3-hydroxymyristoyl]-alpha-D-glucosamine N-acetyltransferase | UDP-3-O-(beta-hydroxymyristoyl)-D-glucosamine + HMA => UDP-2,3-bis(3-hydroxytetradecanoyl)glucosamine + ACP | cytosol | 2.3.1.191 | MBE6095963.1 | -
UDP-2,3-bis(3-hydroxytetradecanoyl)glucosamine:2,3-bis-(3-hydroxytetradecanoyl)-alpha-D-glucosaminyl-1-phosphate 2,3-bis(3-hydroxytetradecanoyl)-glucosaminyltransferase | UDP-2,3-bis(3-hydroxytetradecanoyl)glucosamine + Lipid X <=> UDP + Lipid A disaccharide | cytosol | 2.4.1.182 | MBE6095687.1 | -
ATP:2,3,2',3'-tetrakis(3-hydroxytetradecanoyl)-D-glucosaminyl-beta-D-1,6-glucosaminyl-alpha-phosphate 4-O'-phosphotransferase | Lipid A disaccharide + ATP => Lipid IV(A) + ADP + H+ | cytosol | 2.7.1.130 | MBE6095689.1 | -
UDP-2,3-bis[(3R)-3-hydroxymyristoyl]-alpha-D-glucosamine 2,3-bis[(3R)-3-hydroxymyristoyl]-beta-D-glucosaminyl 1-phosphate phosphohydrolase | H2O + UDP-2,3-bis(3-hydroxytetradecanoyl)glucosamine => 2 H+ + UMP + Lipid X | cytosol | 3.6.1.54 | MBE6095970.1 | -
GTP:D-glycero-alpha-D-manno-heptose 1-phosphate guanylyltransferase | 1-O-phosphonato-D-glycero-alpha-D-manno-heptopyranose + GTP <=> GDP-D-alpha-D-heptose + PPi | cytosol | 2.7.7.71 | MBE6094915.1 | -
D-glycero-alpha-D-manno-heptose 7-phosphate aldose-ketose-isomerase | Sedoheptulose7-phosphate <=> (5R)-5-[(1R)-1-hydroxy-2-(phosphonatooxy)ethyl]-alpha-D-lyxopyranose | cytosol | 5.3.1.28 | MBE6094156.1 | -